Path2Models BMID000000142165: Valine, leucine and isoleucine degradation
Organism: Chlamydia trachomatis IU888
14 reactions and 10 genes.
The model assigns no subsystems; reactions are grouped by the KEGG pathway of their KEGG reaction, so a group may be only a fragment of its pathway. Arrows are two-way because the pipeline did not curate directions.

1. R07600 (MNXR60444_i), EC 1.2.4.4
   H(+) + [Dihydrolipoyllysine-residue (2-methylpropanoyl)transferase] S-(2-methylpropanoyl)dihydrolipoyllysine + Thiamine diphosphate ⇌ 2-Methyl-1-hydroxypropyl-TPP + Enzyme N6-(lipoyl)lysine  (intracellular)
   Genes: BN442_3431

2. R07599 (MNXR60443_i), EC 1.2.4.4
   2 H(+) + 3-methyl-2-oxobutanoate + Thiamine diphosphate ⇌ CO(2) + 2-Methyl-1-hydroxypropyl-TPP  (intracellular)
   Genes: BN442_3431

3. R07603 (MNXR60447_i), EC 1.2.4.4
   2 H(+) + (S)-3-methyl-2-oxovalerate + Thiamine diphosphate ⇌ CO(2) + 2-Methyl-1-hydroxybutyl-TPP  (intracellular)
   Genes: BN442_3431 or BN442_5651

4. R07604 (MNXR60448_i), EC 1.2.4.4
   H(+) + [Dihydrolipoyllysine-residue (2-methylpropanoyl)transferase] S-(2-methylbutanoyl)dihydrolipoyllysine + Thiamine diphosphate ⇌ 2-Methyl-1-hydroxybutyl-TPP + Enzyme N6-(lipoyl)lysine  (intracellular)
   Genes: BN442_3431 or BN442_5651

5. enzyme N6-(dihydrolipoyl)lysine:NAD+ oxidoreductase (MNXR60456_i), EC 1.8.1.4
   H(+) + NADH(2-) + Enzyme N6-(lipoyl)lysine ⇌ dihydrolipoylprotein + NAD(+)  (intracellular)
   Genes: BN442_5651 or BN442_0551 or BN442_0561 or BN442_4041 or BN442_3431 or BN442_2451 or BN442_2461 or BN442_2471

6. (S)-2-methylbutanoyl-CoA:enzyme N6-(dihydrolipoyl)lysine S-(2-methylbutanoyl)transferase (MNXR59455_i), EC 2.3.1.168
   dihydrolipoylprotein + 2-methylbutanoyl-CoA ⇌ CoA + [Dihydrolipoyllysine-residue (2-methylpropanoyl)transferase] S-(2-methylbutanoyl)dihydrolipoyllysine  (intracellular)
   Genes: BN442_3431 or BN442_5651

7. (3R)-beta-leucine:NAD+ oxidoreductase(deaminating) (MNXR15507_i), EC 1.4.1.9
   H2O + (3R)-beta-leucine zwitterion + NAD(+) ⇌ H(+) + NADH(2-) + NH4(+) + 3-oxo-4-methylpentanoate  (intracellular)
   Genes: BN442_7831

8. L-leucine:NAD+ oxidoreductase (deaminating) (MNXR5732_i), EC 1.4.1.9
   H(+) + NADH(2-) + NH4(+) + 4-methyl-2-oxopentanoate ⇌ L-leucine zwitterion + H2O + NAD(+)  (intracellular)
   Genes: BN442_7831 or MetaCyc_GJU4_822_MONOMER

9. L-Leucine:2-oxoglutarate aminotransferase (MNXR31792_i), EC 2.6.1.42, 2.6.1.6, 2.6.1.67
   4-methyl-2-oxopentanoate + L-glutamate ⇌ L-leucine zwitterion + 2-oxoglutarate  (intracellular)
   Genes: BN442_7831

10. L-Valine:2-oxoglutarate aminotransferase (MNXR32586_i), EC 2.6.1.42, 2.6.1.6
   3-methyl-2-oxobutanoate + L-glutamate ⇌ L-valine zwitterion + 2-oxoglutarate  (intracellular)
   Genes: BN442_7831

11. L-Isoleucine:2-oxoglutarate aminotransferase (MNXR31743_i), EC 2.6.1.42, 2.6.1.67
   2-oxoglutarate + L-isoleucine zwitterion ⇌ (S)-3-methyl-2-oxovalerate + L-glutamate  (intracellular)
   Genes: BN442_7831

12. L-Valine:NAD+ oxidoreductase(deaminating) (MNXR14818_i), EC 1.4.1.23, 1.4.1.9
   H(+) + NADH(2-) + NH4(+) + 3-methyl-2-oxobutanoate ⇌ L-valine zwitterion + H2O + NAD(+)  (intracellular)
   Genes: BN442_7831

13. R07602 (MNXR60446_i), EC 1.2.4.4
   H(+) + [Dihydrolipoyllysine-residue (2-methylpropanoyl)transferase] S-(3-methylbutanoyl)dihydrolipoyllysine + Thiamine diphosphate ⇌ 3-Methyl-1-hydroxybutyl-TPP + Enzyme N6-(lipoyl)lysine  (intracellular)
   Genes: BN442_3431

14. R07601 (MNXR60445_i), EC 1.2.4.4
   2 H(+) + 4-methyl-2-oxopentanoate + Thiamine diphosphate ⇌ CO(2) + 3-Methyl-1-hydroxybutyl-TPP  (intracellular)
   Genes: BN442_3431

Genes: BN442_5651, BN442_0551, BN442_0561, BN442_4041, BN442_3431, BN442_2451, BN442_2461, BN442_2471, BN442_7831, MetaCyc_GJU4_822_MONOMER